One subsystem of Path2Models BMID000000142064, a genome-scale metabolic model of Streptococcus salivarius (strain JIM8777): 19 reactions and 24 genes.
The model assigns no subsystems; reactions are grouped by the KEGG pathway of their KEGG reaction, so a group may be only a fragment of its pathway. Arrows are two-way because the pipeline did not curate directions.

- ATP + L-aspartate(1-) ⇌ 4-phosphonato-L-aspartic acid(2-) + ADP in the intracellular. ATP:L-aspartate 4-phosphotransferase (EC 2.7.2.4), encoded by SALIVA_RS01830. KEGG R00480.
- H(+) + 4-phosphonato-L-aspartic acid(2-) + NADPH ⇌ L-aspartate 4-semialdehyde + NADP(+) + phosphate in the intracellular. L-Aspartate-4-semialdehyde:NADP+ oxidoreductase (phosphorylating) (EC 1.2.1.11), encoded by SALIVA_RS06325. KEGG R02291.
- H(+) + NADH(2-) + L-aspartate 4-semialdehyde ⇌ L-homoserine zwitterion + NAD(+) in the intracellular. L-Homoserine:NAD+ oxidoreductase (EC 1.1.1.3), encoded by SALIVA_RS02235. KEGG R01773.
- H(+) + O-phosphonato-L-homoserine(2-) + ADP ⇌ ATP + L-homoserine zwitterion in the intracellular. ATP:L-homoserine O-phosphotransferase (EC 2.7.1.39), encoded by thrB. KEGG R01771.
- H(+) + L-aspartate 4-semialdehyde + NADPH ⇌ L-homoserine zwitterion + NADP(+) in the intracellular. L-homoserine:NADP+ oxidoreductase (EC 1.1.1.3), encoded by SALIVA_RS02235. KEGG R01775.
- H(+) + NADH(2-) + 3-phospho-hydroxypyruvate ⇌ 3-phospho-D-glycerate + NAD(+) in the intracellular. 3-Phospho-D-glycerate:NAD+ 2-oxidoreductase (EC 1.1.1.95), encoded by SALIVA_RS07720. KEGG R01513.
- 3-phospho-D-glycerate ⇌ 2-phospho-D-glycerate in the intracellular. 2-Phospho-D-glycerate 2,3-phosphomutase (EC 5.4.2.1, 5.4.2.4), encoded by SALIVA_RS00650 or SALIVA_RS03655 or SALIVA_RS04310 or SALIVA_RS05130 or SALIVA_RS05135 or SALIVA_RS05140. KEGG R01518.
- H(+) + 3-phospho-D-glycerate + ADP ⇌ D-glycerate + ATP in the intracellular. ATP:(R)-glycerate 3-phosphotransferase (EC 2.7.1.31), encoded by SALIVA_RS03175. KEGG R01514.
- H(+) + NADH(2-) + lipoylprotein ⇌ dihydrolipoylprotein + NAD(+) in the intracellular. dihydrolipoylprotein:NAD+ oxidoreductase (EC 1.8.1.4), encoded by lpdA or lpdA. KEGG R03815.
- NH4(+) + dihydrolipoylprotein + (6R)-5,10-methylenetetrahydrofolate ⇌ (6S)-5,6,7,8-tetrahydrofolate + S(8)-aminomethyldihydrolipoylprotein in the intracellular. S-aminomethyldihydrolipoylprotein:(6S)-tetrahydrofolate aminomethyltransferase (ammonia-forming) (EC 2.1.2.10), encoded by glyA. KEGG R04125.
- (6R)-5,10-methylenetetrahydrofolate + H2O + glycine ⇌ L-serine + (6S)-5,6,7,8-tetrahydrofolate in the intracellular. 5,10-Methylenetetrahydrofolate:glycine hydroxymethyltransferase (EC 2.1.2.1), encoded by glyA. KEGG R00945.
- H2O + O-phospho-L-serine ⇌ L-serine + phosphate in the intracellular. O-phospho-L-serine phosphohydrolase (EC 3.1.3.2, 3.1.3.26, 3.1.3.3, 3.1.3.8), encoded by serB. KEGG R00582.
- NH4(+) + pyruvate ⇌ L-serine in the intracellular. L-serine ammonia-lyase (EC 4.2.1.13, 4.3.1.15, 4.3.1.17, 4.3.1.19), encoded by sdaAB or sdaAA or ilvA. KEGG R00220.
- H2O + D-glyceraldehyde 3-phosphate + L-tryptophan zwitterion ⇌ L-serine + (1S,2R)-1-C-(indol-3-yl)glycerol 3-phosphate(2-) in the intracellular. L-serine hydro-lyase [adding 1-C-(indol-3-yl)glycerol 3-phosphate; L-tryptophan and glyceraldehyde-3-phosphate-forming] (EC 4.2.1.20), encoded by trpA or trpB. KEGG R02722.
- L-serine + glyoxylate ⇌ glycine + 3-hydroxypyruvate in the intracellular. L-Serine:glyoxylate aminotransferase (EC 2.6.1.45), encoded by glyA. KEGG R00588.
- 2-oxoglutarate + O-phospho-L-serine ⇌ 3-phospho-hydroxypyruvate + L-glutamate in the intracellular. 3-Phosphoserine:2-oxoglutarate aminotransferase (EC 2.6.1.52), encoded by serC. KEGG R04173.
- NH4(+) + 2-oxobutanoate ⇌ L-threonine zwitterion in the intracellular. L-threonine ammonia-lyase (2-oxobutanoate-forming) (EC 4.3.1.19), encoded by ilvA. KEGG R00996.
- O-phosphonato-L-homoserine(2-) + H2O ⇌ L-threonine zwitterion + phosphate in the intracellular. O-phospho-L-homoserine phosphate-lyase (adding water;L-threonine-forming) (EC 4.2.3.1, 4.2.99.2), encoded by thrC. KEGG R01466.
- homocysteine zwitterion + betaine ⇌ N,N-dimethylglycine zwitterion + L-methionine zwitterion in the intracellular. Trimethylaminoacetate:L-homosysteine S-methyltransferase (EC 2.1.1.5), encoded by mmuM or metE. KEGG R02821.

Genes: SALIVA_RS00650, SALIVA_RS03655, SALIVA_RS04310, SALIVA_RS05130, SALIVA_RS05135, SALIVA_RS05140, SALIVA_RS03175, SALIVA_RS07720, SALIVA_RS01830, serC, serB, glyA, ilvA, thrC, SALIVA_RS06325, sdaAB, sdaAA, thrB, SALIVA_RS02235, lpdA, trpA, trpB, mmuM, metE

Subsystem: Glycine, serine and threonine metabolism